# Fructose and mannose metabolism - Psychrobacter sp. PRwf-1
KEGG pathway prw00051
Organism: Psychrobacter sp. PRwf-1 (Prokaryotes > Bacteria > other Gammaproteobacteria > Psychrobacter)
Derived from the reference map by orthology, which does not show that the pathway is active here.
Class: Metabolism > Carbohydrate metabolism

[Reactions]
  D-Mannose 6-phosphate <=> D-Mannose 1-phosphate (R01818, EC 5.4.2.8). Catalysed by phosphomannomutase: PsycPRwf_0274; phosphomannomutase / phosphoglucomutase: PsycPRwf_1827.
  D-Fructose 1,6-bisphosphate => D-Fructose 6-phosphate. D-Fructose 1,6-bisphosphate + H2O <=> D-Fructose 6-phosphate + Orthophosphate (R00762, EC 3.1.3.11). Catalysed by fructose-1,6-bisphosphatase I: PsycPRwf_1857.
  D-Fructose 1,6-bisphosphate <=> D-Glyceraldehyde 3-phosphate. D-Fructose 1,6-bisphosphate <=> Glycerone phosphate + D-Glyceraldehyde 3-phosphate (R01068, EC 4.1.2.13). Catalysed by fructose-bisphosphate aldolase, class I: PsycPRwf_2273.
  D-Glyceraldehyde 3-phosphate <=> Glycerone phosphate (R01015, EC 5.3.1.1). Catalysed by triosephosphate isomerase (TIM): PsycPRwf_0152.
  D-Fructose 1-phosphate <=> Glycerone phosphate + D-Glyceraldehyde (R02568, EC 4.1.2.13). Catalysed by fructose-bisphosphate aldolase, class I: PsycPRwf_2273.
